2676752.3 (emmamglass/bacterialvaginosis_interactions): Thiamine metabolism
Organism: Bifidobacteriaceae bacterium NR044
7 reactions and 5 genes.
The model file names no subsystems; reactions are grouped by the subsystem or pathway that their identifiers have in BiGG, VMH, KEGG or MetaCyc, so a group may be only a fragment of its pathway.
Gene identifiers with a prefix, such as gva:HMPREF0424_1286, appear to be sequence matches in KEGG and can belong to other species.

1. glycine oxidase, EC 1.4.3.19
   Glycine => Iminoglycine + 2 H+  (cytosol)
   Genes: gva:HMPREF0424_1286

2. Hydroxyethylthiazole Kinase, EC 2.7.1.50
   4-Methyl-5--2-hydroxyethyl-thiazole + ATP <=> 4-Methyl-5--2-phosphoethyl-thiazole + ADP + H+  (cytosol)
   Genes: gva:HMPREF0424_1158

3. Hydroxymethylpyrimidine Kinase (Phosphorylating), EC 2.7.1.49
   Toxopyrimidine + ATP <=> ADP + H+ + 4-Amino-5-phosphomethyl-2-methylpyrimidine  (cytosol)
   Genes: gva:HMPREF0424_1159

4. Hydroxymethylpyrimidine Phosphokinase, EC 2.7.4.7
   4-Amino-5-phosphomethyl-2-methylpyrimidine + ATP <=> 4-Amino-2-methyl-5-diphosphomethylpyrimidine + ADP  (cytosol)
   Genes: gva:HMPREF0424_1159

5. Thiamine Pyrophosphokinase, EC 2.7.6.2
   Thiamin + ATP <=> TPP + AMP + H+  (cytosol)
   Genes: gva:HMPREF0424_0473

6. Thiamin Diphosphate Phosphohydrolase, EC 3.6.1.15
   H2O + TPP <=> Phosphate + H+ + Thiamine phosphate  (cytosol)
   Genes: psuu:Psuf_007680

7. Rxnqt-4191.D, EC 3.1.3.-, 3.1.3.100, 3.1.3.2
   Thiamine phosphate + H2O => Phosphate + H+ + Thiamin  (cytosol)
   Genes: psuu:Psuf_007680